Reactions with no subsystem in Corynebacterium atypicum
Subsystem of 191610.3 (emmamglass/ProbioticsAndWomensHealth), a genome-scale metabolic model of Corynebacterium atypicum. It holds 95 reactions and 95 genes.
The model names genes by KEGG entries, such as cgx:SB89_06585. These are probably homologs, not this organism's own genes.

reaction | equation | compartment | EC | gene rule | PMID
rxn34626_c: (S)-2-Acetolactate pyruvate-lyase (carboxylating) | 2-Hydroxyethyl-ThPP + Pyruvate <-> TPP + (2S)-2-hydroxy-2-methyl-3-oxobutanoate | cytosol | 2.2.1.6 | cgx:SB89_06585 or cted:CTEST_05625 or cax:CATYP_06130 | -
rxn31792_c: (S)-2-Aceto-2-hydroxybutanoate pyruvate-lyase (carboxylating) | 2-Oxobutyrate + 2-Hydroxyethyl-ThPP <-> 2-Aceto-2-hydroxybutanoate + TPP | cytosol | 2.2.1.6 | cgx:SB89_06585 or cted:CTEST_05625 or cax:CATYP_06130 | -
rxn33391_c: 2-Acetolactate pyruvate-lyase (carboxylating) | Pyruvate + 2-Hydroxyethyl-ThPP <-> TPP + ALCTT | cytosol | 2.2.1.6 | cgx:SB89_06585 or cted:CTEST_05625 or cax:CATYP_06130 | -
rxn26310_c: Pled | 2 GTP <-> cdiGMP + 2 PPi + 2 H+ | cytosol | 2.7.7.65 | niy:FQ775_20595 or paco:AACT_2886 or pcay:FRD00_28285 or pzu:PHZ_c1310 or acp:A2cp1_0458 or llu:AKJ09_05235 or rpod:E0E05_07375 | -
rxn12059_c: Plastoquinol:oxidized-plastocyanin oxidoreductase | Plastoquinol-9 + 2 Oxidized plastocyanin <-> Plastoquinone A + 2 Reduced plastocyanin + 2 H+ | cytosol | 1.10.9.1 | bfa:Bfae_09350 or nsr:NS506_02730 | -
rxn11995_c: Plastoquinol:oxidized-plastocyanin oxidoreductase | Plastoquinol-1 + 2 Oxidized plastocyanin <-> Plastoquinone-1 + 2 H+ + 2 Reduced plastocyanin | cytosol | 1.10.9.1 | bfa:Bfae_09350 or nsr:NS506_02730 | -
rxn32605_c: dTDPglucose 4-epimerase | dTDPglucose <-> dTDP-galactose | cytosol | 5.1.3.2 | lxx:Lxx04960 or cfk:CFRA_04885 or cax:CATYP_01450 | -
rxn33241_c: O3-Acetyl-L-serine acetate-lyase (adding hydrogen sulfide) | O-Acetyl-L-serine + H2S2O3 + trdrd <-> Acetate + L-Cysteine + H+ + Sulfite + trdox | cytosol | 2.5.1.47, 2.5.1.49 | cax:CATYP_08675 or cfk:CFRA_02635 | -
rxn32907_c: O-Succinylhomoserine (Thiol)-Lyase | L-Cysteine + O-Succinyl-L-homoserine -> Cystathionine + Succinate + H+ | cytosol | 2.5.1.48 | cax:CATYP_08290 | -
rxn09180_c: protoporphyrinogen oxidase (anaerobic) | 3 Fumarate + ProtoporphyrinogenIX <-> 3 Succinate + Protoporphyrin | cytosol | 1.3.3.4 | - | -
protein_rxn: Protein biosynthesis | 0.5 L-Alanine + 0.25 L-Arginine + 0.5 L-Asparagine + 0.5 L-Aspartate + 0.05 L-Cysteine + 0.25 L-Glutamine + 0.5 L-Glutamate + 0.5 Glycine + 0.05 L-Histidine + 0.5 L-Isoleucine + 0.5 L-Leucine + 0.5 L-Lysine + 0.25 L-Methionine + 0.5 L-Phenylalanine + 0.25 L-Proline + 0.5 L-Serine + 0.5 L-Threonine + 0.05 L-Tryptophan + 0.25 L-Tyrosine + 0.5 L-Valine + H2O + 20 ATP -> Protein biosynthesis + 20 ADP + 20 Phosphate | cytosol | - | - | -
biomass_GmPos: Biomass Reaction | 0.4 Protein biosynthesis + 0.15 RNA transcription + 0.05 DNA replication + 0.05 Lipid + 0.2 Cell Wall polymer + 0.2 Cofactor Pool + 20 H2O + 20 ATP -> Biomass + 20 ADP + 20 Phosphate | cytosol | - | - | -
rxn03264_c: Atp:L-Selenomethione S-Adenosyltransferase | Selenomethionine + H2O + ATP <-> Se-Adenosylselenomethionine + Phosphate + PPi + H+ | cytosol | 2.5.1.6 | cax:CATYP_01150 or cax:CATYP_09685 or cax:CATYP_04900 | -
rxn11590_c: Dolichyl-phosphate-D-mannose:protein O-D-mannosyltransferase | Protein serine + Dolichyl phosphate D-mannose <-> Dolichyl phosphate + O-D-Mannosylprotein + H+ | cytosol | 2.4.1.109 | cax:CATYP_03390 or stq:Spith_1836 | -
rxn15529_c: Acyl-CoA:methylmalonyl-CoA C-acyltransferase (decarboxylating, oxoacyl- and enoyl-reducing) | L-methylmalonyl-CoA + Acyl-CoA + NADPH + 4 H+ <-> Multi-methyl-branched acyl-CoA + H2O + NADP + CoA + CO2 | cytosol | 2.3.1.111 | mshg:MSG_01621 | -
rxn06522_c: Monocarboxylic acid amide amidohydrolase | Monocarboxylic acid amide + H2O <-> Carboxylic acid + NH3 | cytosol | 3.5.1.4 | lagg:B0E33_10030 or vei:Veis_0353 or cfk:CFRA_11070 or mvq:MYVA_1393 | -
rxn03372_c: ATP:adenylylsulfate 3'-phosphotransferase | Adenylylselenate + ATP <-> 3'-Phosphoadenylylselenate + ADP + H+ | cytosol | 2.7.1.25 | brk:CWS35_01960 or xau:Xaut_1400 or bbt:BBta_6984 or azz:DEW08_13305 or bob:GN304_01215 or pcay:FRD00_13355 or pmob:HG718_01310 | -
rxn38078_c: Dihydrolipoamide Dehydrogenase | Dihydrolipoamide + NAD <-> Lipoamide + NADH + H+ | cytosol | 1.8.1.4 | cax:CATYP_01495 or lil:LA_2115 or dru:Desru_3401 or abae:CL176_03720 | -
rxn38276_c: PYRUVATEDECARB-RXN | Pyruvate + H+ + Lipoamide -> S-Acetyldihydrolipoamide + CO2 | cytosol | 1.2.4.1 | cax:CATYP_07670 | -
rxn34708_c: biotin carboxylase | Holo-[carboxylase] + ATP + H2CO3 <-> Carboxybiotin-carboxyl-carrier protein + ADP + Phosphate + H+ | cytosol | 6.3.4.14 | cfk:CFRA_01060 or tbw:NCTC13354_01641 or cut:CUTER_07020 or cax:CATYP_02605 | -
rxn02875_c: N-Acetylmuramoyl-Ala amidohydrolase | N-Acetylmuramoyl-Ala + H2O <-> N-Acetyl-D-muramoate + L-Alanine | cytosol | 3.5.1.28 | cax:CATYP_09560 or ocb:CV093_18635 or bmyc:DJ92_603 or cax:CATYP_10435 or cax:CATYP_00995 or roc:HF520_02550 or micg:GJV80_20440 | -
rxn14132_c: [enzyme]-S-sulfanylcysteine:tRNA-uridine sulfurtransferase(ATP-hydrolysing) | tRNA uridine + C15812 + ATP <-> tRNA containing s2U + C15811 + PPi + AMP | cytosol | 2.8.1.4 | cax:CATYP_06260 | -
rxn32810_c: 3'(2'),5'-BISPHOSPHATE-NUCLEOTIDASE-RXN | Adenosine 3-5-bisphosphate + H2O -> Phosphate + AMP | cytosol | 3.1.3.7 | dal:Dalk_2742 or cax:CATYP_04180 or cax:CATYP_03210 or mhad:B586_18055 | -
rxn16221_c: CTP:tRNA cytidylyltransferase | tRNA with a 3' cytidine + CTP <-> tRNA with a 3' CC + PPi + H+ | cytosol | 2.7.7.72 | sgy:Sgly_1732 or tmr:Tmar_0135 | -
rxn16223_c: ATP:tRNA adenylyltransferase | tRNA with a 3' CC + ATP <-> tRNA with a 3' CCA end + PPi + H+ | cytosol | 2.7.7.72 | sgy:Sgly_1732 or tmr:Tmar_0135 | -
rxn35518_c: Aconitate Hydratase, Glyoxysome | Citrate <-> Isocitrate | cytosol | 4.2.1.3 | cax:CATYP_05115 | -
rxn11663_c: 4-(phosphonooxy)threonine:NAD oxidoreductase | NAD + 4-(Phosphonooxy)-threonine -> NADH + CO2 + 3-Amino-2-oxopropyl phosphate | cytosol | 1.1.1.262 | rhj:HZY79_12550 | -
rxn33497_c: Fructokinase | ATP + D-Fructose <-> ADP + H+ + D-fructose-6-phosphate | cytosol | 2.7.1.1, 2.7.1.4 | cax:CATYP_02035 | -
rxn35355_c: Glucose 6-Phosphate Dehydrogenase (G6P-A) | NADP + 6-O-phosphonato-alpha-D-glucopyranose <-> NADPH + H+ + 6-phospho-D-glucono-1-5-lactone | cytosol | 1.1.1.49 | cax:CATYP_05005 | -
rxn15882_c: ATP:N-acetyl-D-glucosamine 1-phosphotransferase | N-Acetyl-beta-D-glucosamine + ATP <-> 2-acetamido-2-deoxy-1-O-phosphonato-alpha-D-glucopyranose + ADP + H+ | cytosol | 2.7.1.162 | mro:MROS_1678 | -
rxn32425_c: Cyanoglycoside glucohydrolase | Cyanoglycoside + H2O <-> Cyanohydrin + D-Glucose | cytosol | 3.2.1.21 | cax:CATYP_01435 or noa:BKM31_32915 or mfol:DXT68_14260 | -
rxn15833_c: 2-dehydro-L-idonate:NADP+ 5-oxidoreductase | 2-Dehydro-D-galactonate + NADP <-> 2,5-diketo-D-gluconate + NADPH + H+ | cytosol | 1.1.1.274 | cax:CATYP_08225 | -
rxn35488_c: Hydrogen-sulfide:ferredoxin oxidoreductase | 7 H+ + Selenite + 6 Reducedferredoxin <-> 3 H2O + Selenide + 6 Oxidizedferredoxin | cytosol | 1.8.7.1 | cax:CATYP_09515 | -
rxn31397_c: Methanol Hydrogen Peroxide Oxidoreductase | Methanol + H2O2 -> Formaldehyde + 2 H2O | cytosol | 1.11.1.21, 1.11.1.6, 1.11.1.7 | ruf:TH63_03760 or cax:CATYP_00915 | -
rxn31476_c: R05617_c | 14 Farnesylfarnesylgeraniol + 37 1-4-Dihydroxy-2-naphthoate <-> 27 CO2 + 14 PPi + 135 H+ + 47 2dmmq7 | cytosol | - | cax:CATYP_01740 | -
rxn20161_c: Malate Oxidase | O2 + L-Malate -> H2O2 + Oxaloacetate | cytosol | 1.1.3.3 | cax:CATYP_04125 | -
rxn01684_c: Purine-Nucleoside:Phosphate Ribosyltransferase | Purine + Ribose 1-phosphate -> Nebularine + Phosphate | cytosol | 2.4.2.1 | cut:CUTER_06905 | -
rxn21936_c: Os03g0599800 protein | UDP-L-arabinofuranose <-> UDP-L-arabinose | cytosol | 5.4.99.30 | cax:CATYP_09975 | -
rxn31394_c: Udp Glucose Nad 6 Oxidoreductase | H2O + NAD + UDP-glucose -> NADH + 4 H+ + UDPglucuronate | cytosol | - | cax:CATYP_09330 | -
rxn16580_c: UDP-glucuronate:D-Man-alpha-(1->3)-D-Glc-beta-(1->4)-D-Glc-alpha-1-diphospho-ditrans,octacis-undecaprenol beta-1,2-glucuronyltransferase | D-Man-alpha-(1->3)-D-Glc-beta-(1->4)-D-Glc-alpha-1-diphospho-ditrans,octacis-undecaprenol + UDPglucuronate <-> D-GlcA-beta-(1->2)-D-Man-alpha-(1->3)-D-Glc-beta-(1->4)-D-Glc-alpha-1-diphospho-ditrans,octacis-undecaprenol + UDP | cytosol | 2.4.1.264 | aace:A0U92_11530 | -
rxn28381_c: Histidinol dehydrogenase | H2O + 2 NAD + L-Histidinol <-> 2 NADH + 3 H+ + L-Histidine | cytosol | 1.1.1.23 | cted:CTEST_08720 | -
rxn06429_c: NADH:(quinone-acceptor) oxidoreductase | Vitamin K + NADH + H+ <-> Reduced Vitamin K + NAD | cytosol | 1.6.5.2 | emg:BBD33_11400 | -
rxn31228_c: Alpha-Amylase, Amy3, Putative / 1,4-Alpha-D-Glucan Glucanohydrolase, Putative | Starch <-> Dextrin | cytosol | 3.2.1.1 | cfk:CFRA_08755 | -
rxn03378_c: Se-Adenosylselenohomocysteine hydrolase | Se-Adenosylselenohomocysteine + H2O <-> Selenohomocysteine + Adenosine | cytosol | 3.3.1.1 | cax:CATYP_02750 | -
rxn06485_c: tRNA-guanine:queuine tRNA-ribosyltransferase | Base Q + tRNA guanine <-> tRNA queuine + Guanine | cytosol | 2.4.2.29 | cax:CATYP_00580 | -
rxn04051_c: precorrin-6Y C5,15-methyltransferase (decarboxylating) | 2 S-Adenosyl-L-methionine + Cobalt-precorrin 6B <-> Cobalt-precorrin 8 + CO2 + 2 S-Adenosyl-homocysteine + H+ | cytosol | 2.1.1.132 | sip:N597_05035 | -
rxn31528_c: Protein N6 Octanoyl Lysine Sulfur Sulfurtransferase | 2 S + S-Adenosyl-L-methionine + Protein N6-(octanoyl)lysine <-> Protein N6-(lipoyl)lysine + L-Methionine + H+ + 5'-Deoxyadenosine | cytosol | - | cax:CATYP_07545 | -
rxn38868_c: Deoxycytidine kinase | ATP + Deoxycytidine -> H+ + dCMP + dGDP | cytosol | 2.7.1.74 | - | -
rxn00106_c: Triphosphate phosphohydrolase | H2O + Triphosphate <-> Phosphate + PPi + H+ | cytosol | 3.6.1.1, 3.6.1.25 | - | -
rna_rxn: RNA transcription | 0.5 CTP + 0.5 UTP + 2 ATP + 0.5 GTP + H2O -> RNA transcription + 2 ADP + 2 Phosphate + PPi | cytosol | - | - | -
rxn09459_c: Palmitoyl-CoA desaturase (n-C16:0CoA -> n-C16:1CoA) | NADPH + O2 + 2 H+ + Palmitoyl-CoA <-> Hexadecenoyl-CoA + 2 H2O + NADP | cytosol | - | - | -
rxn09470_c: Fatty acid oxidation (double bond on even num. carbon), peroxisomal | 7 H2O + 7 NAD + NADPH + 7 O2 + 7 CoA + Hexadecenoyl-CoA <-> 7 NADH + NADP + 8 Acetyl-CoA + 7 H2O2 + 7 H+ | cytosol | - | - | -
rxn15875_c: acetyl-CoA:phosphinothricin N-acetyltransferase | L-2-Amino-4-(hydroxymethylphosphinyl)butanoate + Acetyl-CoA <-> N-Acetylphinothricin + CoA + H+ | cytosol | 2.3.1.183 | sfk:KY5_3412 | -
rxn09472_c: fatty acid oxidation (double bonds on even num. carbon), peroxisomal | Tetradecenoyl-CoA + 6 H2O + 6 NAD + NADPH + 6 O2 + 6 CoA <-> 6 NADH + NADP + 7 Acetyl-CoA + 6 H2O2 + 6 H+ | cytosol | - | - | -
rxn09468_c: Fatty acid oxidation (double bond on even num. carbon), peroxisomal | 8 H2O + 8 NAD + NADPH + 8 O2 + 8 CoA + Octadecenoyl-CoA <-> 8 NADH + NADP + 9 Acetyl-CoA + 8 H2O2 + 8 H+ | cytosol | - | - | -
cofactor_rxn: Cofactor Pool | 0.005 Ca2+ + 0.005 BIOT + 0.005 PAN + 0.005 Pyridoxol + 0.005 Folate + 0.005 Nicotinamide + 0.005 ABEE + 0.005 Riboflavin + 0.005 Thiamin + 0.005 Co2+ + 0.005 Mn2+ + 0.005 Mg + 0.005 Na+ + 0.005 Fe2+ + 0.005 K+ + 0.005 Cl- + 0.005 Acetyl-CoA + 0.0005 CoA + 0.0005 FAD + 0.005 NAD + 0.005 NADH + 0.005 NADP + 0.005 NADPH + 0.005 ATP + 0.005 ADP + 0.5 Phosphate + 0.005 PPi + 0.005 GTP + 0.005 GDP -> Cofactor Pool | cytosol | - | - | -
rxn18920_c: 4-Aminobenzoate Hydroxylase | NADH-P-OR-NOP + O2 + 2 H+ + ABEE <-> NAD(P)+ + H2O + CO2 + p-Aminophenol | cytosol | 1.14.13.27 | - | -
rxn09458_c: stearoyl-CoA desaturase (n-C18:0CoA -> n-C18:1CoA) | strcoa + NADPH + O2 + 2 H+ <-> Octadecenoyl-CoA + 2 H2O + NADP | cytosol | - | - | -
peptidoglycan_rxn: Peptidoglycan synthesis | Undecaprenyl-diphospho-N-acetylmuramoyl-(N-acetylglucosamine)-L-alanyl-gamma-D-glutamyl-L-lysyl-D-alanyl-D-alanine + Undecaprenyl-diphospho-N-acetylmuramoyl--N-acetylglucosamine-L-ala-D-glu-meso-2-6-diaminopimeloyl-D-ala-D-ala + 4 ATP + H2O -> generic peptidoglycan (mass) + Bactoprenyl diphosphate + 0.5 D-Alanine + 4 ADP + 4 Phosphate | cytosol | - | - | -
GmPos_cellwall: Gram positive cell wall biosynthesis | 0.05 Teichoic acid + 1.5 generic peptidoglycan (mass) -> Cell Wall polymer | cytosol | - | - | -
rxn10213_c: stearoyl-1-acylglycerol-3-phosphate O-acyltransferase | 1-octadecanoyl-sn-glycerol 3-phosphate + H+ + strcoa <-> CoA + 1,2-dioctadecanoyl-sn-glycerol 3-phosphate | cytosol | 2.3.1.51 | - | -
rxn08224_c: cardiolipin hydrolase (periplasm, n-C18:0) | cardiolipin tetraoctadecanoyl + H2O <-> 1,2-dioctadecanoyl-sn-glycerol 3-phosphate + Phosphatidylglycerol dioctadecanoyl | cytosol | - | - | -
lipid_rxn: Lipid composition | 0.005 Phosphatidylglycerophosphate ditetradecanoyl + 0.005 Phosphatidylglycerophosphate dihexadecanoyl + 0.005 Phosphatidylglycerol dioctadecanoyl + 0.005 Diglucosyl-1,2 dipalmitoylglycerol + 0.005 Diglucosyl-1,2 dimyristoylglycerol + 0.005 Monoglucosyl-1,2 dipalmitoylglycerol + 0.005 Monoglucosyl-1,2 dimyristoylglycerol -> Lipid | cytosol | - | - | -
rxn08231_c: cardiolipin synthase (periplasmic, n-C18:0) | 2 Phosphatidylglycerol dioctadecanoyl <-> cardiolipin tetraoctadecanoyl + Glycerol | cytosol | - | - | -
rxn36081_c: alcohol dehydrogenase [NAD(P)+] | NAD + Fenchyl alcohol <-> Geranial + NADH + H+ | cytosol | 1.1.1.71 | - | -
rxn36507_c: Aldehyde Dehydrogenase [Nad(P)+] | H2O + NAD + 2 H+ + Geranial <-> Decanoate + NADH | cytosol | 1.2.1.5 | - | -
rxn09109_c: Phosphatidylglycerol synthase (n-C14:0) | CDP-1,2-ditetradecanoylglycerol + Glycerol-3-phosphate <-> CMP + Phosphatidylglycerophosphate ditetradecanoyl | cytosol | 2.7.8.5 | - | -
rxn09460_c: Myristicoyl-CoA desaturase (n-C14:0CoA -> n-C14:1CoA) | NADPH + O2 + 2 H+ + Myristoyl-CoA <-> 2 H2O + NADP + Tetradecenoyl-CoA | cytosol | - | - | -
teichoicacid_rxn: Teichoic acid biosynthesis | N-Acetyl-beta-D-mannosaminyl-1,4-N-acetyl-D- glucosaminyldiphosphoundecaprenol + CDPglycerol -> Teichoic acid + CMP | cytosol | - | - | -
rxn08202_c: CDP-Diacylglycerol pyrophostatase (n-C16:0) | CDP-1,2-dihexadecanoylglycerol + H2O <-> CMP + H+ + 1,2-dihexadecanoyl-sn-glycerol 3-phosphate | cytosol | 3.6.1.26 | - | -
rxn10211_c: palmitoyl-1-acylglycerol-3-phosphate O-acyltransferase | 1-hexadecanoyl-sn-glycerol 3-phosphate + Palmitoyl-CoA <-> 1,2-dihexadecanoyl-sn-glycerol 3-phosphate + CoA | cytosol | 2.3.1.51 | - | -
rxn34879_c: diacylglycerol kinase (n-C16:0) | ATP + 1,2-Diacyl-sn-glycerol dihexadecanoyl <-> ADP + 1,2-dihexadecanoyl-sn-glycerol 3-phosphate | cytosol | 2.7.1.107 | - | -
rxn09111_c: Phosphatidylglycerol synthase (n-C16:0) | Glycerol-3-phosphate + CDP-1,2-dihexadecanoylglycerol <-> CMP + Phosphatidylglycerophosphate dihexadecanoyl | cytosol | 2.7.8.5 | - | -
rxn10202_c: Glycerol-3-Phosphate: Acyl-Coa Acyltransferase (16:0) | H+ + Glycerol-3-phosphate + Palmitoyl-CoA <-> CoA + 1-hexadecanoyl-sn-glycerol 3-phosphate | cytosol | 2.3.1.15 | - | -
rxn18910_c: Sodium Pump | 2 K+ [extracellular] + H2O [extracellular] + ATP [cytosol] + 3 Na+ [extracellular] <-> 2 K+ [cytosol] + ADP [cytosol] + Phosphate [cytosol] + H+ [cytosol] + 3 Na+ [cytosol] | several | 3.6.3.9, 7.2.2.l | - | -
rxn10203_c: myristoyl-glycerol-3-phosphate O-acyltransferase | Glycerol-3-phosphate + Myristoyl-CoA <-> CoA + 1-tetradecanoyl-sn-glycerol 3-phosphate | cytosol | 2.3.1.15 | - | -
rxn10212_c: myristoyl-1-acylglycerol-3-phosphate O-acyltransferase | 1-tetradecanoyl-sn-glycerol 3-phosphate + H+ + Myristoyl-CoA <-> 1,2-ditetradecanoyl-sn-glycerol 3-phosphate + CoA | cytosol | 2.3.1.51 | - | -
rxn08295_c: diacylglycerol kinase (n-C14:0) | ATP + 1,2-Diacyl-sn-glycerol ditetradecanoyl <-> ADP + 1,2-ditetradecanoyl-sn-glycerol 3-phosphate | cytosol | 2.7.1.107 | - | -
rxn08200_c: CDP-Diacylglycerol pyrophostatase (n-C14:0) | CDP-1,2-ditetradecanoylglycerol + H2O <-> CMP + H+ + 1,2-ditetradecanoyl-sn-glycerol 3-phosphate | cytosol | 3.6.1.26 | - | -
rxn10280_c: palmitoyl-UDP-glucosyltransferase (monoglucosyl) | 1,2-Diacyl-sn-glycerol dihexadecanoyl + UDP-glucose <-> UDP + Monoglucosyl-1,2 dipalmitoylglycerol | cytosol | - | - | -
rxn10271_c: palmitoyl-UDP-glucosyltransferase (diglucosyl) | UDP-glucose + Monoglucosyl-1,2 dipalmitoylglycerol <-> UDP + Diglucosyl-1,2 dipalmitoylglycerol | cytosol | - | - | -
rxn41598_c | 12 Reduced-ferredoxins + 40 H2O + 40 ATP + N2 <-> 12 Oxidized-ferredoxins + 40 ADP + 40 Phosphate + 2 NH3 + 26 H+ + 3 H2 | cytosol | 1.18.6.2 | - | -
rxn31452_c: Zeta Carotene Hydrogen Donor Oxygen Oxidoreductase | Neurosporene + H2 -> zeta-Carotene | cytosol | - | aau:AAur_0318 | -
rxn28184_c: RXN-11289 | Isopentenyldiphosphate + DMAPP + H2 <-> neryl diphosphate + PPi + 4 H+ | cytosol | - | - | -
rxn28180_c: RXN-11280 | neryl diphosphate + 3 H+ <-> neryl cation + PPi | cytosol | - | - | -
rxn28181_c: RXN-11281 | neryl cation <-> alpha-terpinyl cation + H2 | cytosol | - | - | -
rxn28183_c: RXN-11287 | alpha-terpinyl cation <-> H+ + (-)-beta-Phellandrene | cytosol | - | - | -
rxn10281_c: myristoyl-UDP-glucosyltransferase (monoglucosyl) | 1,2-Diacyl-sn-glycerol ditetradecanoyl + UDP-glucose <-> UDP + Monoglucosyl-1,2 dimyristoylglycerol | cytosol | - | - | -
rxn10272_c: myristoyl-UDP-glucosyltransferase (diglucosyl) | UDP-glucose + Monoglucosyl-1,2 dimyristoylglycerol <-> UDP + Diglucosyl-1,2 dimyristoylglycerol | cytosol | - | - | -
dna_rxn: DNA replication | dATP + 0.5 dCTP + TTP + 0.5 dGTP + 4 ATP + H2O -> DNA replication + 4 ADP + 4 Phosphate + PPi | cytosol | - | - | -
rxn33884_c: Cytochrome C Oxidase | 4 Cytochrome c2+ + O2 + 4 H+ <-> 4 Cytochrome c3+ + 2 H2O | cytosol | 1.7.2.1, 1.9.3.1 | cqf:GBG65_17490 or cax:CATYP_07470 or cax:CATYP_07480 or cax:CATYP_08515 | -
rxn14173_c: Nitrite:(acceptor) oxidoreductase | H2O + Nitrite + 2 Cytochrome c3+ <-> Nitrate + 3 H+ + 2 Cytochrome c2+ | cytosol | 1.7.99.4 | chn:A605_06055 or mtuc:J113_12080 or ccjz:ccrud_05735 or cax:CATYP_06580 or cax:CATYP_06570 | -
rxn31385_c: Ferrocytochrome C Oxygen Oxidoreductase | 3 O2 + 12 H+ + 4 Cytochrome c2+ <-> 6 H2O + 4 Cytochrome c3+ | cytosol | - | - | -
rxn08521_c: Reduced-Riboflavin:Nad+ Oxidoreductase | NADH + 2 H+ + Riboflavin <-> Reduced riboflavin + NAD | cytosol | 1.5.1.30, 1.5.1.41 | tpty:NCTC11468_03464 | -
rxn03976_c: reduced-riboflavin:NADP+ oxidoreductase | Reduced riboflavin + NADP <-> NADPH + 2 H+ + Riboflavin | cytosol | 1.5.1.30, 1.5.1.41 | tpty:NCTC11468_03464 | -